Lysine metabolism in Escherichia coli P0304777 12
Subsystem of AGORA2 Escherichia coli P0304777 12, a genome-scale metabolic model of Escherichia coli P0304777 12, version 2.01. It holds 15 reactions and 11 genes.

reaction | equation | compartment | EC | gene rule | PMID
4HTHDS: 4-hydroxy-tetrahydrodipicolinate synthase | L-Aspartate 4-semialdehyde + Pyruvate <-> 4-hydroxy-tetrahydrodipicolinate + Water + proton | cytosol | - | 1116173.3.2563.peg | -
4HTHDR: 4-hydroxy-tetrahydrodipicolinate reductase | 4-hydroxy-tetrahydrodipicolinate + proton + Nicotinamide adenine dinucleotide - reduced <-> Water + Nicotinamide adenine dinucleotide + 2,3,4,5-Tetrahydrodipicolinate | cytosol | - | 1116173.3.26.peg | -
THDPS: tetrahydrodipicolinate succinylase | Water + Succinyl-CoA + 2,3,4,5-Tetrahydrodipicolinate -> Coenzyme A + N-Succinyl-2-L-amino-6-oxoheptanedioate | cytosol | 2.3.1.117 | 1116173.3.175.peg | -
SDPTA: succinyldiaminopimelate transaminase | 2-Oxoglutarate + N-Succinyl-LL-2,6-diaminoheptanedioate <-> L-glutamate + N-Succinyl-2-L-amino-6-oxoheptanedioate | cytosol | 2.6.1.17 | 1116173.3.3535_8.peg | -
APTNAT: 5-aminopentanoate:2-oxoglutarate aminotransferase | 5-Aminopentanoate + 2-Oxoglutarate <-> L-glutamate + 5-Oxopentanoate | cytosol | 2.6.1.48 | - | -
OXPTNDH: glutarate-semialdehyde:NAD+ oxidoreductase | Water + Nicotinamide adenine dinucleotide + 5-Oxopentanoate <-> Glutarate + 2 proton + Nicotinamide adenine dinucleotide - reduced | cytosol | 1.2.1.20 | - | -
GLCOAS: glutaryl-CoA synthetase | ATP + Coenzyme A + Glutarate -> ADP + glutaryl-CoA(5-) + hydrogenphosphate | cytosol | 6.2.1.6 | - | -
DAPDA: N-acetyl-L,L-diaminopimelate deacetylase | Water + N6-Acetyl-LL-2,6-diaminoheptanedioate <-> LL-2,6-Diaminoheptanedioate + Acetate | cytosol | 3.5.1.47 | 1116173.3.4077_17.peg | -
DAPE: diaminopimelate epimerase | LL-2,6-Diaminoheptanedioate <-> meso-2,6-Diaminoheptanedioate | cytosol | 5.1.1.7 | ECP030477712_RS20535 | -
DAPDC: diaminopimelate decarboxylase | meso-2,6-Diaminoheptanedioate + proton -> Carbon dioxide + L-lysine | cytosol | 4.1.1.20 | 1116173.3.2257_21.peg | -
LYSAM: Lysine 2,3-aminomutase (EC 5.4.3.2) | L-lysine <-> (3S)-3,6-Diaminohexanoate | cytosol | 5.4.3.2 | ECP030477712_RS22390 | -
LYSDC: lysine decarboxylase | proton + L-lysine -> 1,5-Diaminopentane + Carbon dioxide | cytosol | 4.1.1.18 | ECP030477712_RS22295 or ECP030477712_RS00935 | -
DAPAT: Cadaverine aminotranferase | 1,5-Diaminopentane + 2-Oxoglutarate -> L-glutamate + Water + proton + Piperideine | cytosol | - | - | -
PPRDNDH: Piperideine dehydrogenase | 2 Water + Nicotinamide adenine dinucleotide + Piperideine -> 5-Aminopentanoate + proton + Nicotinamide adenine dinucleotide - reduced | cytosol | 1.5.1 | - | -
SDPDS: succinyl-diaminopimelate desuccinylase | Water + N-Succinyl-LL-2,6-diaminoheptanedioate -> LL-2,6-Diaminoheptanedioate + Succinate | cytosol | 3.5.1.18 | 1116173.3.2554.peg | -

Genes: 1116173.3.26.peg, 1116173.3.2563.peg, 1116173.3.4077_17.peg, 1116173.3.2257_21.peg, ECP030477712_RS20535, ECP030477712_RS22390, ECP030477712_RS22295, ECP030477712_RS00935, 1116173.3.2554.peg, 1116173.3.3535_8.peg, 1116173.3.175.peg